# Methane metabolism - Micromonospora sp. L5
KEGG pathway mil00680
Organism: Micromonospora sp. L5 (Prokaryotes > Bacteria > Actinomycetota > Micromonospora)
Genes are placed on KEGG's reference pathway by orthology. The organism may not use every step.
Class: Metabolism > Energy metabolism

[F420 biosynthesis, archaea (module M00378, partly present)]
1) 5-Amino-6-(1-D-ribitylamino)uracil => 5-Amino-5-(4-hydroxybenzyl)-6-(D-ribitylimino)-5,6-dihydrouracil. 5-Amino-6-(1-D-ribitylamino)uracil + L-Tyrosine + S-Adenosyl-L-methionine <=> 5-Amino-5-(4-hydroxybenzyl)-6-(D-ribitylimino)-5,6-dihydrouracil + Iminoglycine + L-Methionine + 5'-Deoxyadenosine (R12161, EC 2.5.1.147). Catalysed by FO synthase: ML5_1202.
2) 5-Amino-5-(4-hydroxybenzyl)-6-(D-ribitylimino)-5,6-dihydrouracil => 7,8-Didemethyl-8-hydroxy-5-deazariboflavin. 5-Amino-5-(4-hydroxybenzyl)-6-(D-ribitylimino)-5,6-dihydrouracil + S-Adenosyl-L-methionine <=> 7,8-Didemethyl-8-hydroxy-5-deazariboflavin + Ammonia + L-Methionine + 5'-Deoxyadenosine (R12162, EC 4.3.1.32). Catalysed by FO synthase: ML5_1202.
3) New starting compound: (2S)-2-Phospholactate => (2S)-Lactyl-2-diphospho-5'-guanosine. (2S)-2-Phospholactate + GTP <=> (2S)-Lactyl-2-diphospho-5'-guanosine + Diphosphate (R09397, EC 2.7.7.68). Catalysed by 2-phospho-L-lactate/phosphoenolpyruvate guanylyltransferase: ML5_1581.
4) (2S)-Lactyl-2-diphospho-5'-guanosine + 7,8-Didemethyl-8-hydroxy-5-deazariboflavin => Coenzyme F420-0. 7,8-Didemethyl-8-hydroxy-5-deazariboflavin + (2S)-Lactyl-2-diphospho-5'-guanosine <=> Coenzyme F420-0 + GMP (R09398, EC 2.7.8.28). Catalysed by LPPG:FO 2-phospho-L-lactate transferase: ML5_1200.
5) Coenzyme F420-0 => Coenzyme F420-1. Coenzyme F420-0 + GTP + L-Glutamate <=> Coenzyme F420-1 + GDP + Orthophosphate (R09399, EC 6.3.2.31). Catalysed by coenzyme F420-0:L-glutamate ligase / coenzyme F420-1:gamma-L-glutamate ligase: ML5_1199.
6) Coenzyme F420-1 => Coenzyme F420. Coenzyme F420-1 + GTP + L-Glutamate <=> Coenzyme F420 + GDP + Orthophosphate (R09400, EC 6.3.2.34). Catalysed by coenzyme F420-0:L-glutamate ligase / coenzyme F420-1:gamma-L-glutamate ligase: ML5_1199.

[Serine biosynthesis, glycerate-3P => serine (module M00020, partly present)]
1) 3-Phospho-D-glycerate => 3-Phosphonooxypyruvate. 3-Phospho-D-glycerate + NAD+ <=> 3-Phosphonooxypyruvate + NADH + H+ (R01513, EC 1.1.1.95). Catalysed by D-3-phosphoglycerate dehydrogenase / 2-oxoglutarate reductase: ML5_1551.
2) 3-Phosphonooxypyruvate => O-Phospho-L-serine. O-Phospho-L-serine + 2-Oxoglutarate <=> 3-Phosphonooxypyruvate + L-Glutamate (R04173, EC 2.6.1.52). Catalysed by phosphoserine aminotransferase: ML5_0705.
3) O-Phospho-L-serine => L-Serine. Reaction R00582. No gene is listed for this step.

[Formaldehyde assimilation, ribulose monophosphate pathway (module M00345, partly present)]
1) D-Ribulose 5-phosphate + Formaldehyde => D-arabino-Hex-3-ulose 6-phosphate. Reaction R05338. No gene is listed for this step.
2) D-arabino-Hex-3-ulose 6-phosphate => D-Fructose 6-phosphate. Reaction R05339. No gene is listed for this step.
3) D-Fructose 6-phosphate => D-Fructose 1,6-bisphosphate. ATP + D-Fructose 6-phosphate <=> ADP + D-Fructose 1,6-bisphosphate (R00756, EC 2.7.1.11). Catalysed by ATP-dependent phosphofructokinase / diphosphate-dependent phosphofructokinase: ML5_3770.
4) D-Fructose 1,6-bisphosphate <=> D-Glyceraldehyde 3-phosphate. D-Fructose 1,6-bisphosphate <=> Glycerone phosphate + D-Glyceraldehyde 3-phosphate (R01068, EC 4.1.2.13). Catalysed by fructose-bisphosphate aldolase, class II: ML5_0170.

[Further reactions]
- Glycine => L-Serine. 5,10-Methylenetetrahydrofolate + Glycine + H2O <=> Tetrahydrofolate + L-Serine (R00945, EC 2.1.2.1). Catalysed by glycine hydroxymethyltransferase: ML5_3170, ML5_4368, ML5_4926.
- 2-Phospho-D-glycerate <=> Phosphoenolpyruvate. 2-Phospho-D-glycerate <=> Phosphoenolpyruvate + H2O (R00658, EC 4.2.1.11). Catalysed by enolase 1/2/3: ML5_1134.
- Phosphoenolpyruvate => Oxaloacetate. Orthophosphate + Oxaloacetate <=> H2O + Phosphoenolpyruvate + CO2 (R00345, EC 4.1.1.31). Catalysed by phosphoenolpyruvate carboxylase: ML5_1124.
- Oxaloacetate => (S)-Malate. (S)-Malate + NAD+ <=> Oxaloacetate + NADH + H+ (R00342, EC 1.1.1.37). Catalysed by malate dehydrogenase: ML5_0476.
- 5,10-Methylenetetrahydromethanopterin => 5-Methyl-5,6,7,8-tetrahydromethanopterin. 5,10-Methylenetetrahydromethanopterin + Reduced coenzyme F420 <=> 5-Methyl-5,6,7,8-tetrahydromethanopterin + Coenzyme F420 (R04464, EC 1.5.98.2). Catalysed by 5,10-methylenetetrahydromethanopterin reductase: ML5_2085.
- Acetate <=> Acetyl phosphate. ATP + Acetate <=> ADP + Acetyl phosphate (R00315, EC 2.7.2.1). Catalysed by acetate kinase: ML5_3065.
- Acetyl phosphate <=> Acetyl-CoA. Acetyl-CoA + Orthophosphate <=> CoA + Acetyl phosphate (R00230, EC 2.3.1.8). Catalysed by phosphate acetyltransferase: ML5_3066.
- Acetate <=> Acetyl-CoA. ATP + Acetate + CoA <=> AMP + Diphosphate + Acetyl-CoA (R00235, EC 6.2.1.1). Catalysed by acetyl-CoA synthetase: ML5_0403.
- (2R)-O-Phospho-3-sulfolactate => (2R)-3-Sulfolactate. (2R)-O-Phospho-3-sulfolactate + H2O <=> (2R)-3-Sulfolactate + Orthophosphate (R05789, EC 3.1.3.71). Catalysed by 2-phosphosulfolactate phosphatase: ML5_0198.
- (2R)-3-Sulfolactate => 3-Sulfopyruvate. (2R)-3-Sulfolactate + NAD+ <=> 3-Sulfopyruvate + NADH + H+ (R07136, EC 1.1.1.37). Catalysed by malate dehydrogenase: ML5_0476.
- D-Fructose 1,6-bisphosphate => D-Fructose 6-phosphate. D-Fructose 1,6-bisphosphate + H2O <=> D-Fructose 6-phosphate + Orthophosphate (R00762, EC 3.1.3.11). Catalysed by fructose-1,6-bisphosphatase II: ML5_1113.
- L-Serine => 5,10-Methylenetetrahydromethanopterin. L-Serine + 5,6,7,8-Tetrahydromethanopterin <=> 5,10-Methylenetetrahydromethanopterin + Glycine + H2O (R09099, EC 2.1.2.1). Catalysed by glycine hydroxymethyltransferase: ML5_3170, ML5_4368, ML5_4926.
- 2-Phospho-D-glycerate <=> 3-Phospho-D-glycerate (R01518, EC 5.4.2.11). Catalysed by 2,3-bisphosphoglycerate-dependent phosphoglycerate mutase: ML5_2821; 2,3-bisphosphoglycerate-dependent phosphoglycerate mutase: ML5_4931.
- Phosphoenolpyruvate => Enolpyruvoyl-2-diphospho-5'-guanosine. Phosphoenolpyruvate + GTP <=> Enolpyruvoyl-2-diphospho-5'-guanosine + Diphosphate (R12646, EC 2.7.7.105). Catalysed by 2-phospho-L-lactate/phosphoenolpyruvate guanylyltransferase: ML5_1581.
- Enolpyruvoyl-2-diphospho-5'-guanosine + 7,8-Didemethyl-8-hydroxy-5-deazariboflavin => Dehydro coenzyme F420-0. Enolpyruvoyl-2-diphospho-5'-guanosine + 7,8-Didemethyl-8-hydroxy-5-deazariboflavin <=> GMP + Dehydro coenzyme F420-0 (R12648, EC 2.7.8.28). Catalysed by LPPG:FO 2-phospho-L-lactate transferase: ML5_1200.
- Formate => CO2. Formate + NAD+ <=> H+ + CO2 + NADH (R00519, EC 1.17.1.9). Catalysed by formate dehydrogenase major subunit: ML5_5155; formate dehydrogenase iron-sulfur subunit: ML5_5156.
- Formaldehyde => Formate. Formaldehyde + NAD+ + H2O <=> Formate + NADH + H+ (R00604, EC 1.2.1.46). Catalysed by glutathione-independent formaldehyde dehydrogenase: ML5_0452, ML5_0729.
- S-(Hydroxymethyl)glutathione => S-Formylglutathione. S-(Hydroxymethyl)glutathione + NAD+ <=> S-Formylglutathione + NADH + H+ (R06983, EC 1.1.1.284). Catalysed by S-(hydroxymethyl)glutathione dehydrogenase / alcohol dehydrogenase: ML5_2392.
